Butanoate metabolism - Helicobacter pylori oki128
KEGG pathway hpyd00650
Organism: Helicobacter pylori oki128 (Prokaryotes > Bacteria > Campylobacterota > Helicobacter)
Genes are placed on KEGG's reference pathway by orthology. The organism may not use every step.
Class: Metabolism > Carbohydrate metabolism

Reactions
- Acetyl-CoA <=> Acetoacetyl-CoA. 2 Acetyl-CoA <=> CoA + Acetoacetyl-CoA (R00238, EC 2.3.1.9). Catalysed by acetyl-CoA C-acetyltransferase: HPOKI128_03285.
- Acetoacetate <=> Acetoacetyl-CoA. Succinyl-CoA + Acetoacetate <=> Succinate + Acetoacetyl-CoA (R00410, EC 2.8.3.5). Catalysed by 3-oxoacid CoA-transferase subunit A: HPOKI128_03290; 3-oxoacid CoA-transferase subunit B: HPOKI128_03295.
- Succinate <=> Fumarate. Quinone + Succinate <=> Hydroquinone + Fumarate (R02164, EC 1.3.5.1). Catalysed by succinate dehydrogenase flavoprotein subunit: HPOKI128_01055; succinate dehydrogenase iron-sulfur subunit: frdB (HPOKI128_01050); succinate dehydrogenase subunit C: HPOKI128_01060.
- Pyruvate => Acetyl-CoA. 2 Reduced ferredoxin + Acetyl-CoA + CO2 + 2 H+ <=> 2 Oxidized ferredoxin + Pyruvate + CoA (R01196, EC 1.2.7.1, 1.2.7.11). Catalysed by pyruvate ferredoxin oxidoreductase alpha subunit: porA (HPOKI128_05245); pyruvate ferredoxin oxidoreductase beta subunit: HPOKI128_05250; pyruvate ferredoxin oxidoreductase delta subunit: porD (HPOKI128_05240); pyruvate ferredoxin oxidoreductase gamma subunit: porC (HPOKI128_05235); 2-oxoglutarate/2-oxoacid ferredoxin oxidoreductase subunit alpha: HPOKI128_02805; 2-oxoglutarate/2-oxoacid ferredoxin oxidoreductase subunit beta: HPOKI128_02810.

Compounds on the reference map, across all species
Pyruvate; Acetyl-CoA; L-Glutamate; 2-Oxoglutarate; Succinate; Succinyl-CoA; Fumarate; Methanol; Butanoyl-CoA; Acetoacetate; Acetone; Succinate semialdehyde; Butanoic acid; Acetoacetyl-CoA; 4-Aminobutanoate; (S)-3-Hydroxy-3-methylglutaryl-CoA; (R)-Malate; Diacetyl; (R)-Acetoin; Crotonoyl-CoA; 4-Hydroxybutanoic acid; (R)-3-Hydroxybutanoate; (S)-3-Hydroxybutanoyl-CoA; Maleic acid; Butanal; (S)-Acetoin; Propan-2-ol; Vinylacetyl-CoA; Glutaconyl-1-CoA; Butanoylphosphate; 2-Hydroxyglutarate; (R,R)-Butane-2,3-diol; (S,S)-Butane-2,3-diol; 2-Hydroxyglutaryl-CoA; (R)-3-Hydroxybutanoyl-CoA; (R)-3-((R)-3-Hydroxybutanoyloxy)butanoate; (S)-2-Acetolactate; 1-Butanol; Poly-beta-hydroxybutyrate; 3-Butynoate; 3-Butyn-1-al; 3-Butyn-1-ol; 4-Hydroxybutyryl-CoA; Methyl acetate; meso-2,3-Butanediol; Propane; Butane

Related pathways
- Glycolysis / Gluconeogenesis; Citrate cycle (TCA cycle); Alanine, aspartate and glutamate metabolism; Arginine and proline metabolism; Pyruvate metabolism; Vitamin B6 metabolism
